Cardiolipin Biosynthesis CL(18:4(6Z,9Z,12Z,15Z)/20:5(5Z,8Z,11Z,14Z,17Z)/18:0/22:5(7Z,10Z,13Z,16Z,19Z)) (SMP0660871)

Organism: Rattus norvegicus
Category: Metabolite Pathway / Metabolic

Description
Cardiolipin (CL) is an important component of the inner mitochondrial membrane where it constitutes about 20% of the total lipid composition. It is essential for the optimal function of numerous enzymes that are involved in mitochondrial energy metabolism (Wikipedia). Cardiolipin biosynthesis occurs mainly in the mitochondria, but there also exists an alternative synthesis route for CDP-diacylglycerol that takes place in the endoplasmic reticulum. This second route may supplement this pathway. All membrane-localized enzymes are coloured dark green in the image. First, dihydroxyacetone phosphate (or glycerone phosphate) from glycolysis is used by the cytosolic enzyme glycerol-3-phosphate dehydrogenase [NAD(+)] to synthesize sn-glycerol 3-phosphate. Second, the mitochondrial outer membrane enzyme glycerol-3-phosphate acyltransferase esterifies an acyl-group to the sn-1 position of sn-glycerol 3-phosphate to form 1-acyl-sn-glycerol 3-phosphate (lysophosphatidic acid or LPA). Third, the enzyme 1-acyl-sn-glycerol-3-phosphate acyltransferase converts LPA into phosphatidic acid (PA or 1,2-diacyl-sn-glycerol 3-phosphate) by esterifying an acyl-group to the sn-2 position of the glycerol backbone. PA is then transferred to the inner mitochondrial membrane to continue cardiolipin synthesis. Fourth, magnesium-dependent phosphatidate cytidylyltransferase catalyzes the conversion of PA into CDP-diacylglycerol. Fifth, CDP-diacylglycerol--glycerol-3-phosphate 3-phosphatidyltransferase synthesizes phosphatidylglycerophosphate (PGP). Sixth, phosphatidylglycerophosphatase and protein-tyrosine phosphatase dephosphorylates PGP to form phosphatidylglycerol (PG). Last, cardiolipin synthase catalyzes the synthesis of cardiolipin by transferring a phosphatidyl group from a second CDP-diacylglycerol to PG. It requires a divalent metal cation cofactor.

References
PMID 15057822, PMID 22673903, PMID 15489334, PMID 15632090